EMBL GEMs Aeromonas hydrophila subsp hydrophila ATCC 7966: Putative Transporters
Organism: Aeromonas hydrophila subsp hydrophila ATCC 7966
4 reactions and 3 genes.
The model file names no subsystems; reactions are grouped by the subsystem or pathway that their identifiers have in BiGG, VMH, KEGG or MetaCyc, so a group may be only a fragment of its pathway.

1. Cyanate transport via proton symport (CYNTt2)
   Cyanate [extracellular space] + H+ [extracellular space] => Cyanate [cytosol] + H+ [cytosol]
   Genes: YP_856165.1

2. 3-hydroxycinnamic acid transport via proton symport, reversible (HCINNMt2r)
   3-hydroxycinnamic acid [extracellular space] + H+ [extracellular space] <=> 3-hydroxycinnamic acid [cytosol] + H+ [cytosol]
   Genes: YP_856339.1

3. 3-(3-hydroxyphenyl)propionate transport via proton symport, reversible (HPPPNt2r)
   3-(3-hydroxy-phenyl)propionate [extracellular space] + H+ [extracellular space] <=> 3-(3-hydroxy-phenyl)propionate [cytosol] + H+ [cytosol]
   Genes: YP_856339.1

4. 3-phenylpropionate transport via proton symport, reversible (PPPNt2r)
   H+ [extracellular space] + Phenylpropanoate [extracellular space] <=> H+ [cytosol] + Phenylpropanoate [cytosol]
   Genes: YP_855517.1